filtered-Reactions.tbl (DriesClose/Validation-PaRMMoSaHN): pyrimidine deoxyribonucleotides de novo biosynthesis IV
Organism: an organism or community that the file does not name
24 reactions and 21 genes.

- H2O + ATP -> Phosphate + H+ + ADP in the cytosol. ATP phosphohydrolase (protein-secreting) (EC 7.1.2.2, 3.6.3.14), encoded by (EABAIN_09625 and EABAIN_09635) or EABAIN_01505 or EABAIN_01510 or EABAIN_01770 or EABAIN_01775 or EABAIN_03870 or EABAIN_03895 or EABAIN_05365 or EABAIN_05520 or EABAIN_06840 or EABAIN_06845 or EABAIN_09280 or EABAIN_09285 or EABAIN_09605 or EABAIN_09790.
- H2O + UTP -> Phosphate + H+ + UDP in the cytosol. UTP phosphohydrolase (EC 3.6.1.15), encoded by EABAIN_05520.
- H2O + GTP -> Phosphate + H+ + GDP in the cytosol. GTP phosphohydrolase (vesicle-releasing) (EC 3.6.1.15), encoded by EABAIN_05520.
- H2O + CTP -> Phosphate + H+ + CDP in the cytosol. CTP phosphohydrolase (EC 3.6.1.15), encoded by EABAIN_05520.
- CDP + trdrd -> H2O + dCDP + trdox in the cytosol. 2'-Deoxycytidine diphosphate:oxidized-thioredoxin 2'-oxidoreductase (EC 1.17.4.1), encoded by EABAIN_05545 and EABAIN_05550.
- H2O + trdox + 2'-Deoxyribonucleoside diphosphate <-> trdrd + Ribonucleoside diphosphate in the cytosol. 2'-Deoxyribonucleoside diphosphate:oxidized-thioredoxin 2'-oxidoreductase (EC 1.17.4.1), encoded by EABAIN_05545 and EABAIN_05550.
- ADP + trdrd -> H2O + dADP + trdox in the cytosol. 2'-Deoxyadenosine 5'-diphosphate:oxidized-thioredoxin 2'-oxidoreductase (EC 1.17.4.1), encoded by EABAIN_05545 and EABAIN_05550.
- GDP + trdrd -> H2O + dGDP + trdox in the cytosol. 2'-Deoxyguanosine 5'-diphosphate:oxidized-thioredoxin 2'-oxidoreductase (EC 1.17.4.1), encoded by EABAIN_05545 and EABAIN_05550.
- UDP + trdrd -> H2O + dUDP + trdox in the cytosol. 2'-Deoxyuridine 5'-diphosphate:oxidized-thioredoxin 2'-oxidoreductase (EC 1.17.4.1), encoded by EABAIN_05545 and EABAIN_05550.
- H+ + ATP + dUMP <-> ADP + dUDP in the cytosol. ATP:dUMP phosphotransferase (EC 2.7.4.12, 2.7.4.13, 2.7.4.9), encoded by EABAIN_02195.
- H2O + TPP -> Phosphate + 2 H+ + Thiamine phosphate in the cytosol. Thiamin diphosphate phosphohydrolase (EC 3.6.1.15), encoded by EABAIN_05520.
- H2O + ITP -> Phosphate + H+ + IDP in the cytosol. ITP phosphohydrolase (EC 3.6.1.15), encoded by EABAIN_05520.
- H2O + NTP -> Phosphate + H+ + NDP in the cytosol. NTP phosphohydrolase (EC 3.6.1.15), encoded by EABAIN_05520.
- H2O + dUTP -> Phosphate + H+ + dUDP in the cytosol. dUTP nucleotidohydrolase (EC 3.6.1.15), encoded by EABAIN_05520.
- 2 H2O + dCTP -> PPi + H+ + NH3 + dUMP in the cytosol. dCTP aminohydrolase (dUMP-forming) (EC 3.5.4.30), no gene assigned.
- 5-10-Methylenetetrahydrofolate + dUMP -> Dihydrofolate + dTMP in the cytosol. 5,10-Methylenetetrahydrofolate:dUMP C-methyltransferase (EC 2.1.1.45), encoded by EABAIN_07955.
- H+ + ATP + dTMP <-> ADP + dTDP in the cytosol. ATP:dTMP phosphotransferase (EC 2.7.4.12, 2.7.4.13, 2.7.4.9), encoded by EABAIN_02195 or EABAIN_10615.
- 5-10-Methylenetetrahydrofolate + dUMP + FMNH2 <-> H+ + FMN + Tetrahydrofolate + dTMP in the cytosol. TMDSf (EC 2.1.1.45), encoded by EABAIN_07955.
- H2O + dITP -> Phosphate + H+ + dIDP in the cytosol. nucleoside-triphosphatase (dITP) (EC 3.6.1.15), encoded by EABAIN_05520.
- H2O + XTP -> Phosphate + H+ + XDP in the cytosol. nucleoside-triphosphatase (XTP) (EC 3.6.1.15), encoded by EABAIN_05520.
- H2O + dGTP -> Phosphate + H+ + dGDP in the cytosol. nucleoside triphosphate phosphohydrolase (EC 3.6.1.15), encoded by EABAIN_05520.
- H2O + dATP -> Phosphate + H+ + dADP in the cytosol. nucleoside triphosphate phosphohydrolase (EC 3.6.1.15), encoded by EABAIN_05520.
- H2O + dCTP -> Phosphate + H+ + dCDP in the cytosol. nucleoside triphosphate phosphohydrolase (EC 3.6.1.15), encoded by EABAIN_05520.
- H2O + TTP -> Phosphate + H+ + dTDP in the cytosol. NUCLEOSIDE-TRIPHOSPHATASE-RXN (EC 3.6.1.15), encoded by EABAIN_05520.